SRR9219824.asm1 (Gibbons-Lab/2021_microbiome_course_data): Glutamate metabolism
Organism: an organism or community that the file does not name
7 reactions and 13 genes.
The model file names no subsystems; reactions are grouped by the subsystem or pathway that their identifiers have in BiGG, VMH, KEGG or MetaCyc, so a group may be only a fragment of its pathway.

reaction | equation | compartment | EC | gene rule | PMID
UDP N acetylglucosamine diphosphorylase | N-Acetyl-D-glucosamine 1-phosphate + H+ + UTP <=> Diphosphate + UDP-N-acetyl-D-galactosamine | cytosol | 2.7.7.23 | k141_20_358 | -
Glutamine synthetase | ATP + L-Glutamate + Ammonium => ADP + L-Glutamine + H+ + Phosphate | cytosol | 6.3.1.2 | k141_26_156 or k141_27_147 | -
Glutaminase | L-Glutamine + H2O => L-Glutamate + Ammonium | cytosol | 1.4.1.13, 1.4.7.1, 3.5.1.2, 3.5.1.38, 4.3.3.6, 6.3.4.2, 6.3.5.2, 6.3.5.4, 6.3.5.5 | k141_20_250 or k141_20_322 or k141_20_79 or k141_20_80 or (k141_32_100 and k141_32_101) | -
Glutamate dehydrogenase  NAD | L-Glutamate + H2O + NAD+ <=> 2-Oxoglutarate + H+ + NADH + Ammonium | cytosol | 1.4.1.2, 1.4.1.3, 1.4.1.4 | k141_41_31 | -
Glutamate dehydrogenase (NADP) | L-Glutamate + H2O + NADP+ <=> 2-Oxoglutarate + H+ + NADPH + Ammonium | cytosol | 1.4.1.13, 1.4.1.3, 1.4.1.4 | k141_41_31 or (k141_20_321 and k141_41_69) | -
Glutamate synthase  NADH2 | 2-Oxoglutarate + L-Glutamine + H+ + NADH => 2 L-Glutamate + NAD+ | cytosol | 1.4.1.14 | k141_20_321 or k141_20_322 or k141_28_13 or (k141_20_321 and k141_20_322) | -
Glutamate synthase (NADPH) | 2-Oxoglutarate + L-Glutamine + H+ + NADPH => 2 L-Glutamate + NADP+ | cytosol | 1.4.1.13 | k141_20_321 or k141_20_322 or k141_28_13 or (k141_20_321 and k141_20_322) or (k141_20_321 and k141_41_69) | -